Lactobacillus parabuchneri strain FAM23167 (Tjmoutinho/Lactobacillus): Exchange and demand reactions
Organism: Lentilactobacillus parabuchneri
98 reactions.

Boundary reactions, extracellular, both ways: H+; L-methionine R-oxide; Pb; Glycine; L-alanylglycine; ala-L-Thr-L; ala-L-glu-L; Salicin; Cd2+; GLUM; D-Fructose; Glycerol-3-phosphate; H2O; L-Glutamate; Na+; Cu2+; L-Arabinose; D-Mannitol; Cys-Gly; GLCN; NH3; L-Arginine; Ornithine; Maltose; Glycerol; Gly-Met; Phosphate; L-Methionine; Zn2+; ala-L-asp-L; D-Glucose; Sucrose; Dulcose; 2-keto-3-deoxygluconate; Gly-Phe; D-Serine; L-Serine; Xylose; D-Methionine; N-Acetyl-D-glucosamine; Butyro-betaine; Gly-Cys; Ursin; XAN; Gly-Gln; Allantoin; Riboflavin; Sorbitol; D-Alanine; Galactose; Cytosine; Mg; D-Mannose; Thiamin; L-Lysine; BET; Gly-Tyr; fe3; Mn2+; Co2+; ARSENOBETAINE; L-Methionine S-oxide; 2-Oxoglutarate; Hg2+; Ala-Leu; gly-asp-L; TRHL; HYXN; crotonobetaine; gly-pro-L; Gly-Leu; BIOT; O2; gly-glu-L; Ala-Gln; Uracil; L-Glutamine; met-L-ala-L; gly-asn-L; K+; LACT; Ala-His; CO2; Ca2+; L-Valine; CoA; dGTP; Sulfate; Spermidine; Folate; ocdca; Cl-; 4-Hydroxybenzoate; L-Isoleucine; Menaquinone 7; Nicotinamide ribonucleotide; Heme.

Boundary reactions, cytosol, both ways: Biomass.